214851.0 (lanl/friendlyNets): Alanine, aspartate and glutamate metabolism
Organism: Subdoligranulum variabile
14 reactions and 26 genes.
The model file names no subsystems; reactions are grouped by the subsystem or pathway that their identifiers have in BiGG, VMH, KEGG or MetaCyc, so a group may be only a fragment of its pathway.

1. Carbon-dioxide:ammonia ligase (ADP-forming,carbamate-phosphorylating), EC 6.3.4.16, 6.3.4.16-
   H2O + 2 ATP + CO2 + NH3 → Carbamoylphosphate + 2 ADP + Phosphate + 3 H+  (cytosol)
   Genes: WP_007047845.1

2. L-aspartate:L-glutamine amido-ligase (AMP-forming), EC 6.3.5.4
   L-Glutamine + H2O + ATP + L-Aspartate → L-Asparagine + PPi + AMP + L-Glutamate + 2 H+  (cytosol)
   Genes: WP_007048395.1 or WP_007045728.1 or WP_007045731.1 or WP_040917368.1 or WP_007046929.1 or WP_242655011.1

3. L-glutamine:D-fructose-6-phosphate isomerase (deaminating), EC 2.6.1.16
   L-Glutamine + D-fructose-6-phosphate ⇌ L-Glutamate + D-Glucosamine phosphate  (cytosol)
   Genes: WP_007046727.1

4. L-Glutamate:ammonia ligase (ADP-forming), EC 6.3.1.2
   ATP + NH3 + L-Glutamate → ADP + Phosphate + L-Glutamine + H+  (cytosol)
   Genes: WP_007048257.1 or WP_007048255.1

5. L-Glutamine amidohydrolase, EC 3.5.1.2, 3.5.1.38, 6.3.5.4
   H2O + L-Glutamine → NH3 + L-Glutamate  (cytosol)
   Genes: WP_007047089.1 or WP_007047090.1 or WP_007046363.1

6. L-Glutamate:NADP+ oxidoreductase (deaminating), EC 1.4.1.3, 1.4.1.4
   H2O + NADP + L-Glutamate ⇌ NADPH + NH3 + 2-Oxoglutarate + H+  (cytosol)
   Genes: WP_007047171.1 or WP_007046604.1 or WP_007045710.1 or WP_007046605.1

7. L-Aspartate:2-oxoglutarate aminotransferase, EC 2.6.1.1
   2-Oxoglutarate + L-Aspartate ⇌ L-Glutamate + Oxaloacetate  (cytosol)
   Genes: WP_007048403.1 or WP_007046687.1 or WP_007048403.1 or WP_007047334.1 or WP_007047611.1

8. L-Glutamate:NADP+ oxidoreductase (transaminating), EC 1.4.1.13
   NADP + 2 L-Glutamate ⇌ NADPH + 2-Oxoglutarate + L-Glutamine + H+  (cytosol)
   Genes: WP_007046605.1 and (WP_007047171.1 or WP_007046604.1)

9. L-glutamine:D-fructose-6-phosphate isomerase (deaminating), EC 2.6.1.16
   6-O-phosphonato-beta-D-fructofuranose + L-Glutamine → L-Glutamate + D-Glucosamine phosphate  (cytosol)

10. L-Asparagine amidohydrolase, EC 3.5.1.1, 3.5.1.38
   H2O + L-Asparagine → NH3 + L-Aspartate  (cytosol)
   Genes: WP_007047244.1

11. L-Aspartate:ammonia ligase (AMP-forming), EC 6.3.1.1, 6.3.5.4
   ATP + NH3 + L-Aspartate → PPi + AMP + 2 H+ + L-Asparagine  (cytosol)
   Genes: WP_007047058.1

12. aspartate racemase, EC 5.1.1.13
   L-Aspartate ⇌ D-Aspartate  (cytosol)
   Genes: WP_007047820.1

13. L-Citrulline:L-aspartate ligase (AMP-forming), EC 6.3.4.5
   Citrulline + ATP + L-Aspartate → PPi + AMP + 2 H+ + L-Argininosuccinate  (cytosol)
   Genes: WP_007048368.1

14. 2-(Nomega-L-arginino)succinate arginine-lyase (fumarate-forming), EC 4.3.2.1
   L-Argininosuccinate ⇌ L-Arginine + Fumarate  (cytosol)
   Genes: WP_040918691.1